# De Novo Triacylglycerol Biosynthesis TG(a-25:0/20:0/18:0) (SMP0146858, PW148527)

Organism: Mus musculus
Category: Metabolite Pathway / Metabolic
Propagated by homology from PW039907

## Reactions among these elements
1. Dihydroxyacetone phosphate + NADH => Glycerol 3-phosphate + NAD; catalysed by Glycerol-3-phosphate dehydrogenase [NAD(+)], cytoplasmic (Gpd1)
2. Anteisopentacosanoyl-CoA + Glycerol 3-phosphate => Coenzyme A + LysoPA(a-25:0/0:0); catalysed by Glycerol-3-phosphate acyltransferase (Gpam)
3. LysoPA(a-25:0/0:0) + Eicosanoyl-CoA => Coenzyme A + PA(a-25:0/20:0); catalysed by 1-Acyl-sn-glycerol-3-phosphate acyltransferase
4. PA(a-25:0/20:0) + Water => DG(a-25:0/20:0/0:0) + Phosphate; catalysed by Phosphatidate phosphatase
5. DG(a-25:0/20:0/0:0) + Stearoyl-CoA => TG(a-25:0/20:0/18:0) + Coenzyme A; catalysed by Diacylglycerol O-acyltransferase

## Proteins
Glycerol-3-phosphate dehydrogenase [NAD(+)], cytoplasmic (Gpd1, P13707)

## Metabolites
Anteisopentacosanoyl-CoA; Coenzyme A; DG(a-25:0/20:0/0:0); Dihydroxyacetone phosphate; Eicosanoyl-CoA; Glycerol 3-phosphate; Hydrogen Ion; LysoPA(a-25:0/0:0); NAD; NADH; PA(a-25:0/20:0); Phosphate; Stearoyl-CoA; TG(a-25:0/20:0/18:0); Water

## Description
A triglyceride (TG, triacylglycerol, TAG, or triacylglyceride) is an ester derived from glycerol and three fatty acids. Triglycerides are the main constituents of body fat in humans and other animals, as well as vegetable fat. They are also present in the blood to enable the bidirectional transference of adipose fat and blood glucose from the liver, and are a major component of human skin oils. (Wikipedia) De novo biosynthesis of triglycerides is also known as the phosphatidic acid pathway, and it is mainly associated with the liver and adipose tissue. All membrane-localized enzymes are coloured dark green in the image. First, dihydroxyacetone phosphate (or glycerone phosphate) from glycolysis is used by the cytosolic enzyme glycerol-3-phosphate dehydrogenase [NAD(+)] to synthesize sn-glycerol 3-phosphate. Second, the mitochondrial outer membrane enzyme glycerol-3-phosphate acyltransferase esterifies an acyl-group to the sn-1 position of sn-glycerol 3-phosphate to form 1-acyl-sn-glycerol 3-phosphate (lysophosphatidic acid or LPA). The next three steps are localized to the endoplasmic reticulum membrane. The enzyme 1-acyl-sn-glycerol-3-phosphate acyltransferase converts LPA into phosphatidic acid (1,2-diacyl-sn-glycerol 3-phosphate) by esterifying an acyl-group to the sn-2 position of the glycerol backbone. Next, magnesium-dependent phosphatidate phosphatase catalyzes the conversion of phosphatidic acid into diacylglycerol. Last, the enzyme diacylglycerol O-acyltransferase synthesizes triacylglycerol from diacylglycerol and a fatty acyl-CoA.

## References
PMID 3027100, PMID 3755721, PMID 3015943, PMID 1721057, PMID 16682971, PMID 16141072, PMID 9299423, PMID 14656967, PMID 15367102, PMID 11792863, PMID 11138012, PMID 9789033